Omega-3 fatty acid metabolism in Homo sapiens
Subsystem of UO_31 (SysBioChalmers/EnzymeConstrained_humanModels), a genome-scale metabolic model of Homo sapiens. It holds 64 reactions and 38 genes.

- H+ + linolenoyl-CoA + NADPH + O2 → (6Z,9Z,12Z,15Z)-octadecatetraenoyl-CoA + 2 H2O + NADP+ in the cytosol. HMR 2472 (EC 1.14.19.-), encoded by FADS2 or FADS1 or FADS3.
- (6Z,9Z,12Z,15Z)-octadecatetraenoyl-CoA + H+ + malonyl-CoA → 3-keto-eicosa-8,11,14,17-all-cis-tetraenoyl-CoA + CO2 + CoA in the cytosol. HMR_2475 (EC 2.3.1.199), encoded by ELOVL5 or ELOVL1 or ELOVL7 or ELOVL6 or ELOVL2. PMID 10970790.
- 3-keto-eicosa-8,11,14,17-all-cis-tetraenoyl-CoA + H+ + NADPH → 3(S)-hydroxy-all-cis-8,11,14,17-eicosatetraenoyl-CoA + NADP+ in the cytosol. HMR_2478 (EC 1.1.1.330), encoded by HSD17B12. PMID 10970790.
- 3(S)-hydroxy-all-cis-8,11,14,17-eicosatetraenoyl-CoA → eicosa-(2E,8Z,11Z,14Z,17Z)-pentaenoyl-CoA + H2O in the cytosol. HMR_2480 (EC 4.2.1.134), encoded by HACD3 or HIGD2A or HACD1 or HACD4 or HACD2. PMID 10970790.
- eicosa-(2E,8Z,11Z,14Z,17Z)-pentaenoyl-CoA + H+ + NADPH → (8Z,11Z,14Z,17Z)-eicosatetraenoyl-CoA + NADP+ in the cytosol. HMR_2482 (EC 1.3.1.93), encoded by TECR. PMID 10970790.
- (8Z,11Z,14Z,17Z)-eicosatetraenoyl-CoA + H+ + NADPH + O2 → (5Z,8Z,11Z,14Z,17Z)-eicosapentaenoyl-CoA + 2 H2O + NADP+ in the cytosol. HMR 2484 (EC 1.14.19.-), encoded by FADS2 or FADS1 or FADS3.
- (5Z,8Z,11Z,14Z,17Z)-eicosapentaenoyl-CoA + H+ + malonyl-CoA → 3-oxo-docosa-7,10,13,16,19-all-cis-pentaenoyl-CoA + CO2 + CoA in the cytosol. HMR_2486 (EC 2.3.1.199), encoded by ELOVL5 or ELOVL1 or ELOVL7 or ELOVL6 or ELOVL2. PMID 10970790.
- 3-oxo-docosa-7,10,13,16,19-all-cis-pentaenoyl-CoA + H+ + NADPH → 3(S)-hydroxy-docosa-7,10,13,16,19-all-cis-pentaenoyl-CoA + NADP+ in the cytosol. HMR_2489 (EC 1.1.1.330), encoded by HSD17B12. PMID 10970790.
- 3(S)-hydroxy-docosa-7,10,13,16,19-all-cis-pentaenoyl-CoA → 2-trans-7,10,13,16,19-all-cis-docosahexaenoyl-CoA + H2O in the cytosol. HMR_2491 (EC 4.2.1.134), encoded by HACD3 or HIGD2A or HACD1 or HACD4 or HACD2. PMID 10970790.
- 2-trans-7,10,13,16,19-all-cis-docosahexaenoyl-CoA + H+ + NADPH → (7Z,10Z,13Z,16Z,19Z)-docosapentaenoyl-CoA + NADP+ in the cytosol. HMR_2493 (EC 1.3.1.93), encoded by TECR. PMID 10970790.
- (7Z,10Z,13Z,16Z,19Z)-docosapentaenoyl-CoA + H+ + malonyl-CoA → 3-oxo-tetracosa-9,12,15,18,21-all-cis-pentaenoyl-CoA + CO2 + CoA in the cytosol. HMR_2497 (EC 2.3.1.199), encoded by ELOVL5 or ELOVL1 or ELOVL7 or ELOVL6 or ELOVL2. PMID 10970790.
- 3-oxo-tetracosa-9,12,15,18,21-all-cis-pentaenoyl-CoA + H+ + NADPH → 3(S)-hydroxy-tetracosa-9,12,15,18,21-all-cis-pentaenoyl-CoA + NADP+ in the cytosol. HMR_2499 (EC 1.1.1.330), encoded by HSD17B12. PMID 10970790.
- 3(S)-hydroxy-tetracosa-9,12,15,18,21-all-cis-pentaenoyl-CoA → 2-trans-9,12,15,18,21-all-cis-tetracosahexaenoyl-CoA + H2O in the cytosol. HMR_2501 (EC 4.2.1.134), encoded by HACD3 or HIGD2A or HACD1 or HACD4 or HACD2. PMID 10970790.
- 2-trans-9,12,15,18,21-all-cis-tetracosahexaenoyl-CoA + H+ + NADPH → (9Z,12Z,15Z,18Z,21Z)-tetracosapentaenoyl-CoA + NADP+ in the cytosol. HMR_2503 (EC 1.3.1.93), encoded by TECR. PMID 10970790.
- (9Z,12Z,15Z,18Z,21Z)-tetracosapentaenoyl-CoA + H+ + NADH + O2 → (6Z,9Z,12Z,15Z,18Z,21Z)-tetracosahexaenoyl-CoA + 2 H2O + NAD+ in the cytosol. HMR_2505 (EC 1.14.19.3), encoded by FADS2 or FADS1 or FADS3.
- (8Z,11Z,14Z,17Z)-eicosatetraenoyl-CoA + H+ + malonyl-CoA → 3-oxo-docosa-10,13,16,19-all-cis-tetraenoyl-CoA + CO2 + CoA in the cytosol. HMR_2515 (EC 2.3.1.199), encoded by ELOVL5 or ELOVL1 or ELOVL7 or ELOVL6 or ELOVL2. PMID 10970790.
- 3-oxo-docosa-10,13,16,19-all-cis-tetraenoyl-CoA + H+ + NADPH → 3(S)-hydroxy-docosa-10,13,16,19-all-cis-tetraenoyl-CoA + NADP+ in the cytosol. HMR_2516 (EC 1.1.1.330), encoded by HSD17B12. PMID 10970790.
- 3(S)-hydroxy-docosa-10,13,16,19-all-cis-tetraenoyl-CoA → H2O + trans,cis,cis,cis,cis-2,10,13,16,19-docosapentaenoyl-CoA in the cytosol. HMR_2518 (EC 4.2.1.134), encoded by HACD3 or HIGD2A or HACD1 or HACD4 or HACD2. PMID 10970790.
- H+ + NADPH + trans,cis,cis,cis,cis-2,10,13,16,19-docosapentaenoyl-CoA → 10,13,16,19-docosatetraenoyl-CoA + NADP+ in the cytosol. HMR_2520 (EC 1.3.1.93), encoded by TECR. PMID 10970790.
- 10,13,16,19-docosatetraenoyl-CoA + H+ + malonyl-CoA → 3-oxo-tetracosa-12,15,18,21-all-cis-tetraenoyl-CoA + CO2 + CoA in the cytosol. HMR_2522 (EC 2.3.1.199), encoded by ELOVL5 or ELOVL1 or ELOVL7 or ELOVL6 or ELOVL2. PMID 10970790.
- 3-oxo-tetracosa-12,15,18,21-all-cis-tetraenoyl-CoA + H+ + NADPH → 3(S)-hydroxy-tetracosa-12,15,18,21-all-cis-tetraenoyl-CoA + NADP+ in the cytosol. HMR_2524 (EC 1.1.1.330), encoded by HSD17B12. PMID 10970790.
- 3(S)-hydroxy-tetracosa-12,15,18,21-all-cis-tetraenoyl-CoA → H2O + trans,cis,cis,cis,cis-2,12,15,18,21-tetracosapentaenoyl-CoA in the cytosol. HMR_2526 (EC 4.2.1.134), encoded by HACD3 or HIGD2A or HACD1 or HACD4 or HACD2. PMID 10970790.
- H+ + NADPH + trans,cis,cis,cis,cis-2,12,15,18,21-tetracosapentaenoyl-CoA → 12,15,18,21-tetracosatetraenoyl-CoA + NADP+ in the cytosol. HMR_2528 (EC 1.3.1.93), encoded by TECR. PMID 10970790.
- (6Z,9Z,12Z,15Z,18Z,21Z)-tetracosahexaenoyl-CoA + O2 → delta2-THA-CoA + H2O2 in the peroxisome. HMR_2510 (EC 1.3.3.6), encoded by ACOX3 or ACOX1. PMID 11734209.
- delta2-THA-CoA + H2O → 3-hydroxy-THA-CoA in the peroxisome. HMR_2511 (EC 4.2.1.17), encoded by HADHA and EHHADH and ECI1 and ECI2. PMID 11734209.
- 3-hydroxy-THA-CoA + NAD+ → 3-keto-THA-CoA + H+ + NADH in the peroxisome. HMR_2512 (EC 1.1.1.35, 1.1.1.211), encoded by ACAA1 and EHHADH and HSD17B4. PMID 11734209.
- 3-keto-THA-CoA + CoA → (4Z,7Z,10Z,13Z,16Z,19Z)-docosahexaenoyl-CoA + acetyl-CoA in the peroxisome. HMR_2513 (EC 2.3.1.16), encoded by ACAA1 and MYO5B. PMID 11734209.
- H+ + linolenoyl-CoA + malonyl-CoA → 3-oxoeicosa-cis,cis,cis-11,14,17-trienoyl-CoA + CO2 + CoA in the cytosol. Very-Long-Chain 3-Oxoacyl Coenzyme A Synthase (EC 2.3.1.199), encoded by ELOVL5 or ELOVL1 or ELOVL7 or ELOVL6 or ELOVL2. PMID 10970790.
- 3-oxoeicosa-cis,cis,cis-11,14,17-trienoyl-CoA + H+ + NADPH → (3S)-hydroxy-eicosa-cis,cis,cis-11,14,17-trienoyl-CoA + NADP+ in the cytosol. Very-Long-Chain 3-Oxoacyl Coenzyme A Reductase (EC 1.1.1.330), encoded by HSD17B12. PMID 10970790.
- (3S)-hydroxy-eicosa-cis,cis,cis-11,14,17-trienoyl-CoA → H2O + trans,cis,cis,cis-2,11,14,17-eicosatetraenoyl-CoA in the cytosol. Very-Long-Chain (3R)-3-Hydroxyacyl Coenzyme A Dehydratase (EC 4.2.1.134), encoded by HACD3 or HIGD2A or HACD1 or HACD4 or HACD2. PMID 10970790.
- H+ + NADPH + trans,cis,cis,cis-2,11,14,17-eicosatetraenoyl-CoA → (11Z,14Z,17Z)-eicosatrienoyl-CoA + NADP+ in the cytosol. Very-Long-Chain Enoyl Coenzyme A Reductase (EC 1.3.1.93), encoded by TECR. PMID 10970790.
- (11Z,14Z,17Z)-eicosatrienoyl-CoA + H+ + malonyl-CoA → 3-oxo-docosa-13,16,19-all-cis-trienoyl-CoA + CO2 + CoA in the cytosol. Very-Long-Chain 3-Oxoacyl Coenzyme A Synthase (EC 2.3.1.199), encoded by ELOVL5 or ELOVL1 or ELOVL7 or ELOVL6 or ELOVL2. PMID 10970790.
- 3-oxo-docosa-13,16,19-all-cis-trienoyl-CoA + H+ + NADPH → 3(S)-hydroxy-docosa-13,16,19-all-cis-trienoyl-CoA + NADP+ in the cytosol. Very-Long-Chain 3-Oxoacyl Coenzyme A Reductase (EC 1.1.1.330), encoded by HSD17B12. PMID 10970790.
- 3(S)-hydroxy-docosa-13,16,19-all-cis-trienoyl-CoA → H2O + trans,cis,cis,cis-2,13,16,19-docosatetraenoyl-CoA in the cytosol. Very-Long-Chain (3R)-3-Hydroxyacyl Coenzyme A Dehydratase (EC 4.2.1.134), encoded by HACD3 or HIGD2A or HACD1 or HACD4 or HACD2. PMID 10970790.
- H+ + NADPH + trans,cis,cis,cis-2,13,16,19-docosatetraenoyl-CoA → 13,16,19-docosatrienoyl-CoA + NADP+ in the cytosol. Very-Long-Chain Enoyl Coenzyme A Reductase (EC 1.3.1.93), encoded by TECR. PMID 10970790.
- EPA + O2 → 5(S)-HpEPE in the cytosol. HMR_2544 (EC 1.13.11.34), encoded by ALOX5. PMID 10617998.
- 5(S)-HEPE + H2O ⇌ 5(S)-HpEPE + 2 H+ in the cytosol. HMR_2545, no gene assigned. PMID 6330066.
- 5(S)-HEPE + NADP+ ⇌ 5-oxo-EPE + H+ + NADPH in the cytosol. HMR_2546 (EC 1.1.1.184), encoded by DHRS4 or CBR1 or CBR3. PMID 8847485.
- 5(S)-HEPE + NADP+ ⇌ 5-oxo-EPE + H+ + NADPH in the peroxisome. HMR_2548 (EC 1.1.1.184), encoded by DHRS4 or CBR1 or CBR3. PMID 8847485.
- H2O + leukotriene A5 ⇌ leukotriene B5 in the cytosol. HMR_2551 (EC 3.3.2.6), encoded by LTA4H. PMID 6330066, 6096400.
- H2O + leukotriene C5 ⇌ glutamate + leukotriene D5 in the cytosol. HMR_2556 (EC 2.3.2.2), encoded by GGT1 or GGT7. PMID 6096400, 6330066.
- EPA + O2 → 15(R)-HpEPE in the cytosol. HMR_2557 (EC 1.14.99.1), encoded by PTGS1. PMID 11034610.
- 15(R)-HEPE + H2O ⇌ 15(R)-HpEPE + 2 H+ in the cytosol. HMR 2560, no gene assigned.
- 15(R)-HEPE + O2 → 5(S),6(S)-epoxy-15(R)-HEPE + H2O in the cytosol. HMR_2561 (EC 1.13.11.34), encoded by ALOX5.
- 5(S),6(S)-epoxy-15(R)-HEPE + H2O → 15-epi-lipoxin B5 in the cytosol. HMR_2562 (EC 3.3.2.9, 3.3.2.10), encoded by EPHX2 or EPHX1. PMID 11034610.
- 5(S),6(S)-epoxy-15(R)-HEPE + H2O → 15-epi-lipoxin A5 in the cytosol. HMR_2563 (EC 3.3.2.9, 3.3.2.10), encoded by EPHX2 or EPHX1. PMID 11034610.
- EPA + O2 → 5(S)-HpEPE in the nucleus. HMR_2565 (EC 1.13.11.34), encoded by ALOX5. PMID 10617998.
- EPA + O2 → 15(R)-HpEPE in the nucleus. HMR_2566 (EC 1.14.99.1), encoded by PTGS1. PMID 11034610.
- EPA + O2 → 15(R)-HpEPE in the endoplasmic reticulum. HMR_2570 (EC 1.14.99.1), encoded by PTGS1. PMID 11034610.
- 15(R)-HEPE + H2O ⇌ 15(R)-HpEPE + 2 H+ in the endoplasmic reticulum. HMR 2571, no gene assigned.
- 15(R)-HEPE + O2 → 5(S),6(S)-epoxy-15(R)-HEPE + H2O in the endoplasmic reticulum. HMR_2572 (EC 1.13.11.34), encoded by ALOX5. PMID 11034610.
- 5(S),6(S)-epoxy-15(R)-HEPE + H2O → 15-epi-lipoxin A5 in the endoplasmic reticulum. HMR_2573 (EC 3.3.2.9, 3.3.2.10), encoded by EPHX2 or EPHX1. PMID 11034610.
- 5(S),6(S)-epoxy-15(R)-HEPE + H2O → 15-epi-lipoxin B5 in the endoplasmic reticulum. HMR_2574 (EC 3.3.2.9, 3.3.2.10), encoded by EPHX2 or EPHX1. PMID 11034610.
- EPA + O2 → 15(R)-HpEPE in the peroxisome. HMR_2576 (EC 1.14.99.1), encoded by PTGS1. PMID 11034610.
- 15(R)-HEPE + H2O ⇌ 15(R)-HpEPE + 2 H+ in the peroxisome. HMR_2577, no gene assigned.
- 15(R)-HEPE + O2 → 5(S),6(S)-epoxy-15(R)-HEPE + H2O in the peroxisome. HMR_2578 (EC 1.13.11.34), encoded by ALOX5.
- 5(S),6(S)-epoxy-15(R)-HEPE + H2O → 15-epi-lipoxin A5 in the peroxisome. HMR_2579 (EC 3.3.2.9, 3.3.2.10), encoded by EPHX2 or EPHX1. PMID 11034610.
- 5(S),6(S)-epoxy-15(R)-HEPE + H2O → 15-epi-lipoxin B5 in the peroxisome. HMR_2580 (EC 3.3.2.9, 3.3.2.10), encoded by EPHX2 or EPHX1. PMID 11034610.
- EPA + H+ + NADPH + 2 O2 → H2O + NADP+ + PGH3 in the cytosol. Prostaglandin-Endoperoxide Synthase (EC 1.14.99.1), encoded by PTGS1 or TBCB.
- PGH3 ⇌ prostaglandin E3 in the cytosol. HMR_2583 (EC 5.3.99.3), encoded by PTGES3 or PTGES2 or PTGES. PMID 12234478.
- EPA + H+ + NADPH + 2 O2 → H2O + NADP+ + PGH3 in the nucleus. HMR_2582 (EC 1.14.99.1), encoded by PTGS1 or TBCB.
- PGH3 ⇌ prostaglandin E3 in the nucleus. HMR_2584 (EC 5.3.99.3), encoded by PTGES3 or PTGES2 or PTGES. PMID 12234478.
- (18R)-HEPE + O2 → 5,6-epoxy,(18R)-HEPE + H2O in the cytosol. HMR_2586 (EC 1.13.11.34), encoded by ALOX5.
- (18R)-hydroxy-(5Z,8Z,11Z,14Z,16E)-eicosapentaenoic acid + O2 ⇌ 5,6-epoxy,(18R)-HEPE + H2O in the cytosol. HMR_2588 (EC 1.13.11.34), encoded by ALOX5. PMID 11034610.

Genes: FADS2, FADS1, FADS3, ELOVL5, ELOVL1, ELOVL7, ELOVL6, ELOVL2, HSD17B12, HACD3, HIGD2A, HACD1, HACD4, HACD2, TECR, ACOX3, ACOX1, HADHA, EHHADH, ECI1, ECI2, ACAA1, HSD17B4, MYO5B, ALOX5, DHRS4, CBR1, CBR3, LTA4H, GGT1, GGT7, PTGS1, EPHX2, EPHX1, TBCB, PTGES3, PTGES2, PTGES